Styrene degradation - Brucella canis SVA13
KEGG pathway bcas00643
Organism: Brucella canis SVA13 (Prokaryotes > Bacteria > Alphaproteobacteria > Brucella)
Derived from the reference map by orthology, which does not show that the pathway is active here.
Class: Metabolism > Xenobiotics biodegradation and metabolism

[Reactions]
* Lactoyl-CoA => (S)-Lactate. Lactoyl-CoA + Acetate <=> (S)-Lactate + Acetyl-CoA (R05508, EC 2.8.3.1). Catalysed by propionate CoA-transferase: DA85_09840.
* Acrylamide => Acrylic acid. Acrylic acid + Ammonia <=> Acrylamide + H2O (R05551, EC 3.5.1.4). Catalysed by amidase: DA85_15770, DA85_10990.
* 3-Vinylcatechol => 2-Hydroxy-6-oxoocta-2,4,7-trienoate. 3-Vinylcatechol + Oxygen <=> 2-Hydroxy-6-oxoocta-2,4,7-trienoate (R05404, EC 1.13.11.2). Catalysed by catechol 2,3-dioxygenase: DA85_04030.
* 2-Phenylacetamide => Phenylacetic acid. 2-Phenylacetamide + H2O <=> Phenylacetic acid + Ammonia (R02540, EC 3.5.1.4). Catalysed by amidase: DA85_15770, DA85_10990.
